output_orthofinder_from_UTI89 (PaulineGHG/aucomana): propanoate fermentation to 2-methylbutanoate
Organism: an organism or community that the file does not name
3 reactions and 5 genes.

- 2-methylacetoacetyl-CoA + coenzyme A <=> propanoyl-CoA + acetyl-CoA in the cytosol. acetyl-CoA acetyltransferase, encoded by (LF82_0186) or (LF82_0613) or (LF82_0618).
- acetyl-CoA + propanoate <=> acetate + propanoyl-CoA in the cytosol. hypothetical protein YdiF, encoded by LF82_2872.
- (2S,3S)-3-hydroxy-2-methylbutanoyl-CoA <=> (E)-2-methylcrotonoyl-CoA + H2O in the cytosol. tiglyl-CoA hydratase, encoded by LF82_709.

Genes: LF82_0186, LF82_0613, LF82_0618, LF82_2872, LF82_709